One subsystem of AGORA2 Helicobacter pylori Hp M5, a genome-scale metabolic model of Helicobacter pylori Hp M5, version 2.01: 4 reactions and 2 genes.
Reactions are grouped by the subsystem they have in other AGORA2 strains.

reaction | equation | compartment | EC | gene rule | PMID
Coniferyl aldehyde:NADP oxidoreductase | Coniferaldehyde + H2O + NADP+ <-> Ferulate + 2 H+ + NADPH | cytoplasm | - | AYS29_RS02215 or WP_000418394.1 | -
Coniferyl aldehyde:NAD oxidoreductase | Coniferaldehyde + H2O + NAD+ <-> Ferulate + 2 H+ + NADH | cytoplasm | - | WP_000418394.1 or AYS29_RS02215 | -
sinapoyl aldehyde:NADP oxidoreductase | H2O + NADP+ + Sinapaldehyde <-> 2 H+ + NADPH + Sinapate | cytoplasm | - | WP_000418394.1 or AYS29_RS02215 | -
sinapoyl aldehyde:NAD oxidoreductase | H2O + NAD+ + Sinapaldehyde <-> 2 H+ + NADH + Sinapate | cytoplasm | - | AYS29_RS02215 or WP_000418394.1 | -

Subsystem: Phenylpropanoid biosynthesis